Retinol metabolism in Bacillus cereus (strain 03BB102)
Subsystem of Path2Models BMID000000140681, a genome-scale metabolic model of Bacillus cereus (strain 03BB102). It holds 3 reactions and 5 genes.
The model assigns no subsystems; reactions are grouped by the KEGG pathway of their KEGG reaction, so a group may be only a fragment of its pathway. Arrows are two-way because the pipeline did not curate directions.

1. retinol:NAD+ oxidoreductase (MNXR4592_i), EC 1.1.1.1, 1.1.1.105
   H(+) + NADH(2-) + retinal <-> all-trans-retinol + NAD(+)  (intracellular)
   Genes: BCA_2350 or BCA_3189 or BCA_3586

2. retinol: NADP+ oxidoreductase (MNXR4593_i), EC 1.1.1.-, 1.1.1.105, 1.1.1.300
   H(+) + retinal + NADPH <-> all-trans-retinol + NADP(+)  (intracellular)
   Genes: BCA_2350 or BCA_3189 or BCA_3586

3. retinyl-palmitate palmitohydrolase (MNXR6164_i), EC 3.1.1.-, 3.1.1.1, 3.1.1.13, 3.1.1.21, 3.1.1.3, 3.1.1.64
   H2O + all-trans-retinyl palmitate <-> H(+) + palmitate + all-trans-retinol  (intracellular)
   Genes: MetaCyc_GH22_3687_MONOMER or MetaCyc_GH22_5168_MONOMER